# Degradation of aromatic compounds - Lacticaseibacillus styriensis
KEGG pathway lsb01220
Organism: Lacticaseibacillus styriensis (Prokaryotes > Bacteria > Bacilli > Lacticaseibacillus)
Projected from a reference pathway through KEGG orthologs, so not all of it need apply to this organism.
Only part of this genome's gene assignments is listed here.
Class: Pathway map

[Reactions]
- Catechol => 2-Hydroxymuconate semialdehyde. Catechol + Oxygen <=> 2-Hydroxymuconate semialdehyde (R00816, EC 1.13.11.2). Catalysed by catechol 2,3-dioxygenase: LACSTY_001151.
- Acetaldehyde => Acetyl-CoA. Acetaldehyde + CoA + NAD+ <=> Acetyl-CoA + NADH + H+ (R00228, EC 1.2.1.10). Catalysed by acetaldehyde dehydrogenase / alcohol dehydrogenase: adhE (LACSTY_000666).
- 4-Methylcatechol => 2-Hydroxy-5-methyl-cis,cis-muconic semialdehyde. 4-Methylcatechol + Oxygen <=> 2-Hydroxy-5-methyl-cis,cis-muconic semialdehyde (R05295, EC 1.13.11.2). Catalysed by catechol 2,3-dioxygenase: LACSTY_001151.
- 2,3-Dihydroxytoluene => 2-Hydroxy-6-keto-2,4-heptadienoate. 2,3-Dihydroxytoluene + Oxygen <=> 2-Hydroxy-6-keto-2,4-heptadienoate (R04089, EC 1.13.11.2). Catalysed by catechol 2,3-dioxygenase: LACSTY_001151.
- 3-Vinylcatechol => 2-Hydroxy-6-oxoocta-2,4,7-trienoate. 3-Vinylcatechol + Oxygen <=> 2-Hydroxy-6-oxoocta-2,4,7-trienoate (R05404, EC 1.13.11.2). Catalysed by catechol 2,3-dioxygenase: LACSTY_001151.
- 1-Hydroxymethylnaphthalene => 1-Naphthaldehyde. 1-Hydroxymethylnaphthalene + NAD+ <=> 1-Naphthaldehyde + NADH + H+ (R06917, EC 1.1.1.1). Catalysed by acetaldehyde dehydrogenase / alcohol dehydrogenase: adhE.
- (2-Naphthyl)methanol => 2-Naphthaldehyde. (2-Naphthyl)methanol + NAD+ <=> 2-Naphthaldehyde + NADH + H+ (R06927, EC 1.1.1.1). Catalysed by acetaldehyde dehydrogenase / alcohol dehydrogenase: adhE.
